SRR9275155.asm1 (Gibbons-Lab/2021_microbiome_course_data): Glycine, serine and threonine metabolism
Organism: an organism or community that the file does not name
9 reactions and 10 genes.
The model file names no subsystems; reactions are grouped by the subsystem or pathway that their identifiers have in BiGG, VMH, KEGG or MetaCyc, so a group may be only a fragment of its pathway.

- Choline + NADP+ => Betaine aldehyde + H+ + NADPH in the cytosol. CHOLD3, encoded by k141_92_26.
- Betaine aldehyde + H2O + NAD+ => Glycine betaine + 2 H+ + NADH in the cytosol. Betaine-aldehyde dehydrogenase (EC 1.2.1.8), encoded by k141_145_6. Rhea 15305, 15306; KEGG R02565; MetaNetX MNXR96237.
- L-2,4-Diaminobutanoate + 2-Oxoglutarate + H+ => L-Aspartate 4-semialdehyde + L-Glutamate in the cytosol. DABAAT (EC 2.6.1.76), encoded by k141_49_20. Rhea 11160, 11161; KEGG R06977; MetaNetX MNXR97074.
- Glycine + H+ + Lipoylprotein S2X => S Aminomethyldihydrolipoylprotein CH6NS2X + CO2 in the cytosol. Glycine-cleavage complex (EC 1.4.4.2), encoded by k141_111_63 or (k141_111_63 and k141_153_66) or (k141_111_63 and k141_118_27 and k141_47_66). KEGG R03425; MetaNetX MNXR100067.
- 2-Oxobutanoate + CoA + NAD+ => CO2 + NADH + Propanoyl-CoA in the cytosol. 2-Oxobutanoate dehydrogenase, cytosolic, encoded by k141_47_66. Rhea 33223, 33224; MetaNetX MNXR102133.
- L-Serine => 2-aminoprop-2-enoate + H2O + H+ in the cytosol. SERDA, encoded by k141_123_91.
- 2-aminoprop-2-enoate + H2O + H+ => Ammonium + Pyruvate in the cytosol. APDH, no gene assigned.
- L-Serine <=> D-Serine in the cytosol. Serine racemase (EC 5.1.1.10, 5.1.1.18), encoded by k141_112_21. Rhea 10980, 10981; KEGG R00589; MetaNetX MNXR104348.
- L-Serine => H+ + Ammonia + Pyruvate in the cytosol. L-serine ammonia-lyase (EC 4.3.1.15, 4.3.1.17, 4.3.1.19), encoded by k141_69_30. Rhea 19169, 19170; KEGG R00220, R00223; MetaNetX MNXR104339.

Genes: k141_145_6, k141_92_26, k141_49_20, k141_111_63, k141_153_66, k141_118_27, k141_47_66, k141_123_91, k141_112_21, k141_69_30